One subsystem of Sco-GEM (hongzhonglu/AlphaGEM), a genome-scale metabolic model of Streptomyces coelicolor A3(2): 7 reactions and 8 genes.
The model file names no subsystems; reactions are grouped by the subsystem or pathway that their identifiers have in BiGG, VMH, KEGG or MetaCyc, so a group may be only a fragment of its pathway.

reaction | equation | compartment | EC | gene rule | PMID
alanine racemase | L-Alanine ⇌ D-Alanine | cytoplasm | 5.1.1.1 | alr [SCO4745] | -
L-alanine transaminase | 2-Oxoglutarate + L-Alanine ⇌ L-Glutamate + Pyruvate | cytoplasm | 2.6.1.2 | SCO4984 or SCO6222 | -
aspartate transaminase | 2-Oxoglutarate + L-Aspartate ⇌ L-Glutamate + Oxaloacetate | cytoplasm | 2.6.1.1 | aspC [SCO4645] or SCO3658 | -
L-asparaginase | L-Asparagine + H2O → L-Aspartate + Ammonium | cytoplasm | 3.5.1.38 | - | -
asparagine synthase (glutamine-hydrolysing) | L-Aspartate + ATP + L-Glutamine + H2O → AMP + L-Asparagine + L-Glutamate + H+ + Diphosphate | cytoplasm | 6.3.5.4 | SCO0386 | -
L-aspartate oxidase | L-Aspartate + H2O + O2 → Hydrogen peroxide + Ammonium + Oxaloacetate | cytoplasm | 1.4.3.16 | nadB [SCO3382] | -
aspartate ammonia-lyase | L-Aspartate ⇌ Ammonium + Fumarate | cytoplasm | 4.3.1.1 | fumC [SCO5042] | -

Subsystem: Alanine and Aspartate Metabolism